Peptide metabolism in Escherichia coli KTE115
Subsystem of AGORA2 Escherichia coli KTE115, a genome-scale metabolic model of Escherichia coli KTE115, version 2.01. It holds 18 reactions and 11 genes.

1. Hydrolysis of L-alanyl-L-aspartate (ALAASP1c), EC 3.4.11.23
   L-alanyl-L-aspartate + H2O <=> L-alanine + L-aspartate  (cytosol)
   Genes: (WP_001018194.1 or A1Y1_RS00185) or A1Y1_RS01640 or A1Y1_RS11230 or A1Y1_RS18760 or A1Y1_RS22705 or (A1Y1_RS13235 or A1Y1_RS19550) or (A1Y1_RS10585 or WP_000133560.1) or (A1Y1_RS01420 or A1Y1_RS13235 or A1Y1_RS19550)
   MetaNetX MNXR63966

2. Hydrolysis of L-alanyl-L-glutamine (ALAGLN1c), EC 3.4.11.23
   L-alanyl-L-glutamine + H2O <=> L-alanine + L-glutamine  (cytosol)
   Genes: (A1Y1_RS00185 or WP_001018194.1) or A1Y1_RS01640 or A1Y1_RS11230 or A1Y1_RS18760 or A1Y1_RS22705 or (A1Y1_RS13235 or A1Y1_RS19550) or (WP_000133560.1 or A1Y1_RS10585) or (A1Y1_RS13235 or A1Y1_RS19550 or A1Y1_RS01420)
   MetaNetX MNXR63967

3. Hydrolysis of L-alanyl-L-glutamate (ALAGLU1c), EC 3.4.11.23
   L-alanyl-L-glutamate + H2O <=> L-alanine + L-glutamate  (cytosol)
   Genes: (WP_001018194.1 or A1Y1_RS00185) or A1Y1_RS01640 or A1Y1_RS11230 or A1Y1_RS18760 or A1Y1_RS22705 or (A1Y1_RS13235 or A1Y1_RS19550) or (A1Y1_RS10585 or WP_000133560.1) or (A1Y1_RS01420 or A1Y1_RS19550 or A1Y1_RS13235)
   MetaNetX MNXR46338

4. Hydrolysis of L-alanylglycine (ALAGLY1c), EC 3.4.11.23
   L-alanylglycine + H2O <=> L-alanine + Glycine  (cytosol)
   Genes: (WP_001018194.1 or A1Y1_RS00185) or A1Y1_RS01640 or A1Y1_RS11230 or A1Y1_RS18760 or A1Y1_RS22705 or (A1Y1_RS19550 or A1Y1_RS13235) or (A1Y1_RS10585 or WP_000133560.1) or (A1Y1_RS01420 or A1Y1_RS13235 or A1Y1_RS19550)
   MetaNetX MNXR63968

5. Hydrolysis of L-alanyl-L-histidine (ALAHIS1c), EC 3.4.11.23
   L-alanyl-L-histidine + H2O <=> L-alanine + L-histidine  (cytosol)
   Genes: (WP_001018194.1 or A1Y1_RS00185) or A1Y1_RS01640 or A1Y1_RS11230 or A1Y1_RS18760 or A1Y1_RS22705 or (A1Y1_RS13235 or A1Y1_RS19550) or (WP_000133560.1 or A1Y1_RS10585) or (A1Y1_RS19550 or A1Y1_RS13235 or A1Y1_RS01420)
   MetaNetX MNXR63969

6. Hydrolysis of L-alanyl-L-leucine (ALALEU1c), EC 3.4.11.23
   L-alanyl-L-leucine + H2O <=> L-alanine + L-leucine  (cytosol)
   Genes: (WP_001018194.1 or A1Y1_RS00185) or A1Y1_RS01640 or A1Y1_RS11230 or A1Y1_RS18760 or A1Y1_RS22705 or (A1Y1_RS19550 or A1Y1_RS13235) or (A1Y1_RS10585 or WP_000133560.1) or (A1Y1_RS13235 or A1Y1_RS19550 or A1Y1_RS01420)
   MetaNetX MNXR14387

7. Hydrolysis of L-alanyl-L-threonine (ALATHR1c), EC 3.4.11.23
   L-alanyl-L-threonine + H2O <=> L-alanine + L-threonine  (cytosol)
   Genes: (A1Y1_RS00185 or WP_001018194.1) or A1Y1_RS01640 or A1Y1_RS11230 or A1Y1_RS18760 or A1Y1_RS22705 or (A1Y1_RS19550 or A1Y1_RS13235) or (A1Y1_RS10585 or WP_000133560.1) or (A1Y1_RS01420 or A1Y1_RS19550 or A1Y1_RS13235)
   MetaNetX MNXR80879

8. Hydrolysis of L-methionyl-L-alanine (METALA1c), EC 3.4.11.23
   H2O + L-methionyl-L-alanine <=> L-alanine + L-methionine  (cytosol)
   Genes: (A1Y1_RS00185 or WP_001018194.1) or A1Y1_RS01640 or A1Y1_RS11230 or A1Y1_RS18760 or A1Y1_RS22705 or (A1Y1_RS19550 or A1Y1_RS13235) or (A1Y1_RS10585 or WP_000133560.1) or (A1Y1_RS13235 or A1Y1_RS19550 or A1Y1_RS01420)
   MetaNetX MNXR80876

9. Hydrolysis of Glycyl-L-methionine (GLYMET1c), EC 3.4.11.23
   Glycyl-L-methionine + H2O <=> Glycine + L-methionine  (cytosol)
   Genes: (A1Y1_RS00185 or WP_001018194.1) or A1Y1_RS01640 or A1Y1_RS11230 or A1Y1_RS18760 or A1Y1_RS22705 or (A1Y1_RS19550 or A1Y1_RS13235) or (A1Y1_RS10585 or WP_000133560.1) or (A1Y1_RS01420 or A1Y1_RS13235 or A1Y1_RS19550)
   MetaNetX MNXR63965

10. Hydrolysis of Glycyl-L-asparagine (GLYASN1c), EC 3.4.11.23
   Glycyl-L-asparagine + H2O <=> L-asparagine + Glycine  (cytosol)
   Genes: (WP_001018194.1 or A1Y1_RS00185) or A1Y1_RS01640 or A1Y1_RS11230 or A1Y1_RS18760 or A1Y1_RS22705 or (A1Y1_RS19550 or A1Y1_RS13235) or (WP_000133560.1 or A1Y1_RS10585) or (A1Y1_RS13235 or A1Y1_RS19550 or A1Y1_RS01420)
   MetaNetX MNXR63971

11. Hydrolysis of Glycyl-L-aspartate (GLYASP1c), EC 3.4.11.23
   Glycyl-L-aspartate + H2O <=> L-aspartate + Glycine  (cytosol)
   Genes: (A1Y1_RS00185 or WP_001018194.1) or A1Y1_RS01640 or A1Y1_RS11230 or A1Y1_RS18760 or A1Y1_RS22705 or (A1Y1_RS13235 or A1Y1_RS19550) or (WP_000133560.1 or A1Y1_RS10585) or (A1Y1_RS01420 or A1Y1_RS13235 or A1Y1_RS19550)
   MetaNetX MNXR63975

12. Hydrolysis of Glycyl-L-glutamine (GLYGLN1c), EC 3.4.11.23
   Glycyl-L-glutamine + H2O <=> L-glutamine + Glycine  (cytosol)
   Genes: (A1Y1_RS00185 or WP_001018194.1) or A1Y1_RS01640 or A1Y1_RS11230 or A1Y1_RS18760 or A1Y1_RS22705 or (A1Y1_RS19550 or A1Y1_RS13235) or (WP_000133560.1 or A1Y1_RS10585) or (A1Y1_RS13235 or A1Y1_RS19550 or A1Y1_RS01420)
   MetaNetX MNXR63972

13. Hydrolysis of Glycyl-L-glutamate (GLYGLU1c), EC 3.4.11.23
   Glycyl-L-glutamate + H2O <=> L-glutamate + Glycine  (cytosol)
   Genes: (A1Y1_RS00185 or WP_001018194.1) or A1Y1_RS01640 or A1Y1_RS11230 or A1Y1_RS18760 or A1Y1_RS22705 or (A1Y1_RS13235 or A1Y1_RS19550) or (WP_000133560.1 or A1Y1_RS10585) or (A1Y1_RS01420 or A1Y1_RS13235 or A1Y1_RS19550)
   MetaNetX MNXR63973

14. Hydrolysis of Glycylleucine (GLYLEUHYDROc), EC 3.4.11.2
   Glycylleucine + H2O <=> Glycine + L-leucine  (cytosol)
   Genes: (A1Y1_RS00185 or WP_001018194.1) or A1Y1_RS01640 or A1Y1_RS11230 or A1Y1_RS18760 or A1Y1_RS22705 or (A1Y1_RS13235 or A1Y1_RS19550) or (WP_000133560.1 or A1Y1_RS10585) or (A1Y1_RS13235 or A1Y1_RS19550 or A1Y1_RS01420)
   MetaNetX MNXR100349

15. Hydrolysis of Glycylphenylalanine (GLYPHEHYc), EC 3.4.11.2
   Glycylphenylalanine + H2O <=> Glycine + L-phenylalanine  (cytosol)
   Genes: (WP_001018194.1 or A1Y1_RS00185) or A1Y1_RS01640 or A1Y1_RS11230 or A1Y1_RS18760 or A1Y1_RS22705 or (A1Y1_RS19550 or A1Y1_RS13235) or (WP_000133560.1 or A1Y1_RS10585) or (A1Y1_RS01420 or A1Y1_RS19550 or A1Y1_RS13235)
   MetaNetX MNXR100357

16. Hydrolysis of Prolylglycine (GLYPROPRO1c), EC 3.4.13.18
   Glycylproline + H2O <=> Glycine + L-proline  (cytosol)
   Genes: (A1Y1_RS00185 or WP_001018194.1) or A1Y1_RS01640 or A1Y1_RS11230 or A1Y1_RS18760 or A1Y1_RS22705 or (A1Y1_RS19550 or A1Y1_RS13235) or (A1Y1_RS10585 or WP_000133560.1) or (A1Y1_RS13235 or A1Y1_RS19550 or A1Y1_RS01420)
   MetaNetX MNXR100360

17. Hydrolysis of Glycyl-L-tyrosine (GLYTYR1c), EC 3.4.11.23
   Glycyl-L-tyrosine + H2O <=> Glycine + L-tyrosine  (cytosol)
   Genes: (WP_001018194.1 or A1Y1_RS00185) or A1Y1_RS01640 or A1Y1_RS11230 or A1Y1_RS18760 or A1Y1_RS22705 or (A1Y1_RS13235 or A1Y1_RS19550) or (A1Y1_RS10585 or WP_000133560.1) or (A1Y1_RS01420 or A1Y1_RS19550 or A1Y1_RS13235)
   MetaNetX MNXR29607

18. Gly-Cys aminopeptidase (AMPTASEGC)
   Gly-Cys + H2O => L-cysteine + Glycine  (cytosol)
   Genes: (A1Y1_RS00185 or WP_001018194.1) or A1Y1_RS01640 or A1Y1_RS11230 or A1Y1_RS18760 or A1Y1_RS22705 or (A1Y1_RS19550 or A1Y1_RS13235) or (A1Y1_RS10585 or WP_000133560.1) or (A1Y1_RS01420 or A1Y1_RS19550 or A1Y1_RS13235)
   MetaNetX MNXR29604